One subsystem of 2702.94 (emmamglass/Gardnerella_Pangenome), a genome-scale metabolic model of Gardnerella vaginalis: 18 reactions and 20 genes.
The model file names no subsystems; reactions are grouped by the subsystem or pathway that their identifiers have in BiGG, VMH, KEGG or MetaCyc, so a group may be only a fragment of its pathway.
Identifiers like bpsc:BBPC_1552 are KEGG genes, often of other species, which seem to stand in for this genome's matching genes.

reaction | equation | compartment | EC | gene rule | PMID
Galactan Galactohydrolase | H2O => beta D-Galactose | cytosol | 3.2.1.145, 3.2.1.23 | bpsc:BBPC_1552 or arh:AHiyo8_44430 or bks:BBKW_1506 or bde:BDP_0222 or bdn:BBDE_1563 | -
Lactose galactohydrolase | beta-Lactose + H2O <=> beta D-Galactose + ALPHA-D-GLUCOSE | cytosol | 3.2.1.108 | bde:BDP_0222 or bdn:BBDE_1563 | -
Sucrose Alpha-Glucohydrolase | Sucrose + H2O <=> D-Fructose + ALPHA-D-GLUCOSE | cytosol | 3.2.1.10, 3.2.1.20, 3.2.1.26 | gsr:GS3922_12440 or hor:Hore_19090 or blz:BLGT_09090 or sij:SCIP_0430 or bks:BBKW_1915 or bde:BDP_1603 | -
Stachyose Fructohydrolase | Stachyose + H2O <=> Manninotriose + D-Fructose | cytosol | 3.2.1.26 | sij:SCIP_0430 or bde:BDP_1603 | -
Raffinose Fructohydrolase | Melitose + H2O <=> Melibiose + D-Fructose | cytosol | 3.2.1.26 | sij:SCIP_0430 or bde:BDP_1603 | -
Melibiose Galactohydrolase | H2O + Melibiose <=> alpha-D-Galactose + ALPHA-D-GLUCOSE | cytosol | 3.2.1.22 | sij:SCIP_0052 | -
R06070 | H2O + Melitose <=> Sucrose + alpha-D-Galactose | cytosol | 3.2.1.-, 3.2.1.22 | sij:SCIP_0052 | -
R03634 | H2O + Stachyose <=> Melitose + alpha-D-Galactose | cytosol | 3.2.1.22 | sij:SCIP_0052 | -
Manninotriose Galactohydrolase | H2O + Manninotriose <=> Galactose + Melibiose | cytosol | 3.2.1.22 | sij:SCIP_0052 | -
Galactosylglycerol Galactohydrolase | Galactosylglycerol + H2O <=> Glycerol + Galactose | cytosol | 3.2.1.22 | sij:SCIP_0052 | -
Melibiitol Galactohydrolase | Melibiitol + H2O <=> Sorbitol + Galactose | cytosol | 3.2.1.22 | sij:SCIP_0052 | -
Epimelibiose Galactohydrolase | Epimelibiose + H2O <=> D-Mannose + Galactose | cytosol | 3.2.1.22 | sij:SCIP_0052 | -
3-O-Alpha-D-Galactosyl-1D-Myo-Inositol Galactohydrolase | Galactinol + H2O <=> Galactose + L-Inositol | cytosol | 3.2.1.22 | sij:SCIP_0052 | -
ATP:D-galactose 1-phosphotransferase | ATP + Galactose <=> D-Galactose 1-phosphate + ADP + H+ | cytosol | 2.7.1.6 | bgx:ESN35_02250 | -
UDPglucose:alpha-D-galactose-1-phosphate uridylyltransferase | UDP-glucose + D-Galactose 1-phosphate <=> UDP-galactose + Glucose-1-phosphate | cytosol | 2.7.7.12 | pdo:PSDT_1185 | -
UDP-D-galactopyranose furanomutase | UDP-galactose <=> UDP-D-galacto-1,4-furanose | cytosol | 5.4.99.9 | pdo:PSDT_0239 or lacy:A4V08_23345 | -
4-epimerase | UDP-glucose <=> UDP-galactose | cytosol | 5.1.3.2 | bpsp:AH67_02555 or con:TQ29_09885 or mez:Mtc_2008 | -
D-Tagatose 1,6-Bisphosphate D-Glyceraldehyde-3-Phosphate-Lyase (Glycerone-Phosphate-Forming) | D-Tagatose 1,6-biphosphate <=> Glycerone-phosphate + Glyceraldehyde3-phosphate | cytosol | 4.1.2.40 | sus:Acid_1436 | -

Subsystem: Galactose metabolism